One subsystem of all_models_refined (auz107/DS_Lab), a genome-scale metabolic model of Methanosarcina barkeri: 23 reactions and 125 genes.

- Acetate + ATP <=> Acetyl phosphate + ADP in the cytosol. acetate kinase (EC 2.7.2.1, 2.7.2.15), encoded by Mbar_A1820.
- Acetyl-CoA + Phosphate <=> Acetyl phosphate + CoA in the cytosol. phosphotransacetylase (EC 2.3.1.8), encoded by Mbar_A1821.
- ADP [cytosol] + 4 H+ [extracellular space] + Phosphate [cytosol] <=> ATP [cytosol] + H2O [cytosol] + 3 H+ [cytosol]. ATP synthase (four protons for one ATP) (EC 3.6.3.14), encoded by (Mbar_A0384) and (Mbar_A0385) and (Mbar_A0389) and (Mbar_A0391 or Mbar_A0379) and (Mbar_A3102 or Mbar_A0386) and (Mbar_A0390 or Mbar_A0378) and (Mbar_A0387) and (Mbar_A0392) and (Mbar_A3101 or Mbar_A0388).
- Carbon monoxide + 2 ferredoxin (oxidized) 2[4Fe-4S] + H2O => CO2 + 2 ferredoxin (reduced) 2[4Fe-4S] + 2 H+ in the cytosol. carbon monoxide dehydrogenase / acetyl-CoA synthase 2, encoded by (Mbar_A3526) and (Mbar_A3717 or Mbar_A3525).
- Acetyl-CoA + 2 ferredoxin (oxidized) 2[4Fe-4S] + H2O + tetrahydrosarcinapterin <=> CO2 + CoA + 2 ferredoxin (reduced) 2[4Fe-4S] + 2 H+ + N5-methyl-tetrahydrosarcinapterin in the cytosol. carbon monoxide dehydrogenase / acetyl-CoA synthase, encoded by (Mbar_A0204 or Mbar_A0434) and (Mbar_A0203 or Mbar_A0433) and (Mbar_A3525 or Mbar_A3717) and (Mbar_A0200 or MBd0274) and (MBd3024 and MBd3023 or Mbar_A0432) and (Mbar_A0429 or MBd0275).
- 2 ferredoxin (reduced) 2[4Fe-4S] [cytosol] + 3 H+ [cytosol] <=> 2 ferredoxin (oxidized) 2[4Fe-4S] [cytosol] + H2 [cytosol] + H+ [extracellular space]. Ech Hydrogenase, encoded by (Mbar_A0151) and (Mbar_A0152) and (Mbar_A0149) and (Mbar_A0147) and (Mbar_A0150) and (Mbar_A0148).
- CO2 + 2 ferredoxin (reduced) 2[4Fe-4S] + H+ + methanofuran b <=> 2 ferredoxin (oxidized) 2[4Fe-4S] + formylmethanofuran b + H2O in the cytosol. formylmethanofuran dehydrogenase (b), encoded by (Mbar_A2922) and (Mbar_A1289) and (Mbar_A1288) and (Mbar_A1290) and (Mbar_A1287) and (Mbar_A1291) and (Mbar_A0795 or Mbar_A0931) and (Mbar_A2921) and (Mbar_A1292) and (Mbar_A2923).
- formylmethanofuran b + tetrahydrosarcinapterin + H+ <=> formyltetrahydrosarcinapterin + methanofuran b in the cytosol. formylmethanofuran:H4SPT N-formyltransferase (b), encoded by Mbar_A0980.
- formyltetrahydrosarcinapterin + H+ <=> H2O + methenyl-tetrahydrosarcinapterin in the cytosol. Methenyl-H4SPt cyclohydrolase, encoded by Mbar_A2233.
- coenzyme ferredoxin 420-2 (reduced) + methenyl-tetrahydrosarcinapterin <=> coenzyme ferredoxin 420-2 (oxidized) + H+ + N5,N10-methylene-5,6,7,8-tetrahydromethanopterin in the cytosol. coenzyme F420-dependent N(5) N(10)-methenyltetrahydrosarcinapterin dehydrogenase, encoded by Mbar_A1095.
- coenzyme ferredoxin 420-2 (reduced) + N5,N10-methylene-5,6,7,8-tetrahydromethanopterin <=> coenzyme ferredoxin 420-2 (oxidized) + N5-methyl-tetrahydrosarcinapterin in the cytosol. coenzyme F420-dependent N(5) N(10)-methenyltetrahydrosarcinapterin reductase, encoded by Mbar_A0254.
- coenzyme ferredoxin 420-2 (oxidized) + H+ + NADPH <=> coenzyme ferredoxin 420-2 (reduced) + NADP+ in the cytosol. F420 dependent NADP reductase, encoded by Mbar_A0647.
- coenzyme ferredoxin 420-2 (reduced) [cytosol] + 1.8 H+ [cytosol] + methanophenazine (oxidized) [cytosol] => coenzyme ferredoxin 420-2 (oxidized) [cytosol] + 1.8 H+ [extracellular space] + methanophenazine (reduced) [cytosol]. F420 Deydrogenase, encoded by (Mbar_A3403) and (Mbar_A3406 and Mbar_A3405) and (Mbar_A3408) and (Mbar_A3404) and (Mbar_A3412) and (Mbar_A0255) and (Mbar_A3407) and (Mbar_A3411) and (Mbar_A3409) and (Mbar_A3400) and (Mbar_A3402) and (Mbar_A3401) and (Mbar_A3410).
- coenzyme ferredoxin 420-2 (oxidized) + H2 => coenzyme ferredoxin 420-2 (reduced) in the cytosol. F420-Reducing Hydrogenase, encoded by (Mbar_A0449 or Mbar_A2290) and (Mbar_A0452 or Mbar_A2287) and (Mbar_A2289 or Mbar_A0450) and (Mbar_A0451).
- 1.8 H+ [cytosol] + heterodisulfide [cytosol] + methanophenazine (reduced) [cytosol] => coenzyme b [cytosol] + coenzyme m [cytosol] + 1.8 H+ [extracellular space] + methanophenazine (oxidized) [cytosol]. Heterodisulphide reductase, encoded by (Mbar_A0639 or Mbar_A1954) and (Mbar_A1599) and (Mbar_A1952) and (Mbar_A0640) and (Mbar_A1598).
- coenzyme b + methylcoenzyme m => methane + heterodisulfide in the cytosol. Methyl-coenzyme M reductase, encoded by (Mbar_A0894) and (Mbar_A0897) and (Mbar_A0893).
- coenzyme m + dimethylamine => methylcoenzyme m + Methylamine in the cytosol. Dimethylamine methyltransferase (EC 2.1.1.247, 2.1.1.249), encoded by (MBd3608 and Mbar_A1506 or MBd1413 and Mbar_A3605) and (Mbar_A1501 or Mbar_A3604) and (Mbar_A0841 or Mbar_A1688).
- coenzyme m [cytosol] + N5-methyl-tetrahydrosarcinapterin [cytosol] + 1.7 Sodium [cytosol] <=> tetrahydrosarcinapterin [cytosol] + methylcoenzyme m [cytosol] + 1.7 Sodium [extracellular space]. Methyl-H4SPT: coenzyme M methyltransferase, encoded by (Mbar_A1257) and (Mbar_A1260) and (Mbar_A1258) and (Mbar_A1259) and (Mbar_A1262) and (Mbar_A1261) and (Mbar_A1255) and (Mbar_A1256).
- coenzyme m + Methylamine => methylcoenzyme m + Ammonium in the cytosol. Monomethylamine methyltransferase (EC 2.1.1.247, 2.1.1.248), encoded by (Mbar_A1688 or Mbar_A0841) and (Mbar_A0846 or Mbar_A3633 or Mbar_A0843) and (Mbar_A3634 or Mbar_A0842 or Mbar_A0845) or (MBd4022 or MBd1438 or MBd4025) and (Mbar_A1688 or Mbar_A0841) and (Mbar_A3634 or Mbar_A0842 or Mbar_A0845).
- coenzyme m + Methanol => H2O + methylcoenzyme m in the cytosol. Methanol: coenzyme M methyltransferase (EC 2.1.1.246, 2.1.1.90), encoded by (Mbar_A3639 or Mbar_A1054) and (Mbar_A1064 or Mbar_A0741 or Mbar_A3638) and (Mbar_A1063 or Mbar_A3637 or Mbar_A0740).
- coenzyme m + Dimethyl sulfide => Methanethiol + methylcoenzyme m in the cytosol. Methylthiol: coenzyme M methyltransferase, encoded by (Mbar_A3585) and (Mbar_A3584).
- coenzyme m + trimethylamine => dimethylamine + methylcoenzyme m in the cytosol. Trimethylamine methyltransferase (EC 2.1.1.247, 2.1.1.250), encoded by (Mbar_A1502 and MBd3602) and (Mbar_A3639 or Mbar_A1054) and (Mbar_A1503) or (Mbar_A1502 and MBd3602) and (Mbar_A1688 or Mbar_A0841) and (Mbar_A1503).
- H2 [extracellular space] + 1.8 H+ [cytosol] + methanophenazine (oxidized) [cytosol] => 1.8 H+ [extracellular space] + methanophenazine (reduced) [cytosol]. F420-noneducing Hydrogenase, encoded by (Mbar_A1846 or Mbar_A1840) and (Mbar_A1839 or Mbar_A1845) and (Mbar_A1841 or Mbar_A1847).

Subsystem: Methanogenesis